Metabolic pathways - Weissella paramesenteroides (part 2 of 4)
KEGG pathway wpa01100
Organism: Weissella paramesenteroides (Prokaryotes > Bacteria > Bacilli > Weissella)
Genes are placed on KEGG's reference pathway by orthology. The organism may not use every step.

## Lysine biosynthesis, acetyl-DAP pathway, aspartate => lysine (module M00525, partly present)
4) (2S,4S)-4-Hydroxy-2,3,4,5-tetrahydrodipicolinate <=> 2,3,4,5-Tetrahydrodipicolinate. 2,3,4,5-Tetrahydrodipicolinate + NAD+ + H2O <=> (2S,4S)-4-Hydroxy-2,3,4,5-tetrahydrodipicolinate + NADH + H+ (R04198, EC 1.17.1.8). Catalysed by 4-hydroxy-tetrahydrodipicolinate reductase: CO680_05170. Alternatively: 2,3,4,5-Tetrahydrodipicolinate + NADP+ + H2O <=> (2S,4S)-4-Hydroxy-2,3,4,5-tetrahydrodipicolinate + NADPH + H+ (R04199, EC 1.17.1.8). Catalysed by 4-hydroxy-tetrahydrodipicolinate reductase: CO680_05170.
5) 2,3,4,5-Tetrahydrodipicolinate <=> N-Acetyl-L-2-amino-6-oxopimelate. Reaction R04364. No gene is listed for this step.
6) N-Acetyl-L-2-amino-6-oxopimelate <=> N6-Acetyl-LL-2,6-diaminoheptanedioate. N6-Acetyl-LL-2,6-diaminoheptanedioate + 2-Oxoglutarate <=> N-Acetyl-L-2-amino-6-oxopimelate + L-Glutamate (R04467, EC 2.6.1.-). Catalysed by aminotransferase: CO680_05145, CO680_05165, CO680_08535, CO680_08830.
7) N6-Acetyl-LL-2,6-diaminoheptanedioate <=> LL-2,6-Diaminoheptanedioate. N6-Acetyl-LL-2,6-diaminoheptanedioate + H2O <=> Acetate + LL-2,6-Diaminoheptanedioate (R02733, EC 3.5.1.47). Catalysed by N-acetyldiaminopimelate deacetylase: CO680_05180.
8) LL-2,6-Diaminoheptanedioate <=> meso-2,6-Diaminoheptanedioate. Reaction R02735. No gene is listed for this step.
9) meso-2,6-Diaminoheptanedioate <=> L-Lysine. meso-2,6-Diaminoheptanedioate <=> L-Lysine + CO2 (R00451, EC 4.1.1.20). Catalysed by diaminopimelate decarboxylase: lysA (CO680_05190).

## Lysine biosynthesis, succinyl-DAP pathway, aspartate => lysine (module M00016, partly present)
1) L-Aspartate <=> 4-Phospho-L-aspartate. Reaction R00480 (CO680_05200), as in step 1 of module M00525.
2) 4-Phospho-L-aspartate <=> L-Aspartate 4-semialdehyde. Reaction R02291 (CO680_05160), as in step 2 of module M00525.
3) L-Aspartate 4-semialdehyde <=> (2S,4S)-4-Hydroxy-2,3,4,5-tetrahydrodipicolinate. Reaction R10147 (CO680_05175), as in step 3 of module M00525.
4) (2S,4S)-4-Hydroxy-2,3,4,5-tetrahydrodipicolinate <=> 2,3,4,5-Tetrahydrodipicolinate. Reaction R04198 (CO680_05170), as in step 4 of module M00525. Alternatively: Reaction R04199 (CO680_05170), as in step 4 of module M00525.
5) 2,3,4,5-Tetrahydrodipicolinate <=> N-Succinyl-2-L-amino-6-oxoheptanedioate. Succinyl-CoA + 2,3,4,5-Tetrahydrodipicolinate + H2O <=> CoA + N-Succinyl-2-L-amino-6-oxoheptanedioate (R04365, EC 2.3.1.117). Catalysed by 2,3,4,5-tetrahydropyridine-2,6-dicarboxylate N-succinyltransferase: dapD (CO680_05185).
6) N-Succinyl-2-L-amino-6-oxoheptanedioate <=> N-Succinyl-LL-2,6-diaminoheptanedioate. Reaction R04475. No gene is listed for this step.
7) N-Succinyl-LL-2,6-diaminoheptanedioate <=> LL-2,6-Diaminoheptanedioate. N-Succinyl-LL-2,6-diaminoheptanedioate + H2O <=> Succinate + LL-2,6-Diaminoheptanedioate (R02734, EC 3.5.1.18). Catalysed by succinyl-diaminopimelate desuccinylase: CO680_00570.
8) LL-2,6-Diaminoheptanedioate <=> meso-2,6-Diaminoheptanedioate. Reaction R02735. No gene is listed for this step.
9) meso-2,6-Diaminoheptanedioate <=> L-Lysine. Reaction R00451 (lysA), as in step 9 of module M00525.

## Methionine biosynthesis, aspartate => homoserine => methionine (module M00017, partly present)
1) L-Aspartate <=> 4-Phospho-L-aspartate. Reaction R00480 (CO680_05200), as in step 1 of module M00525.
2) 4-Phospho-L-aspartate <=> L-Aspartate 4-semialdehyde. Reaction R02291 (CO680_05160), as in step 2 of module M00525.
3) L-Aspartate 4-semialdehyde <=> L-Homoserine. L-Homoserine + NAD+ <=> L-Aspartate 4-semialdehyde + NADH + H+ (R01773, EC 1.1.1.3). Catalysed by homoserine dehydrogenase: CO680_08335. Alternatively: L-Homoserine + NADP+ <=> L-Aspartate 4-semialdehyde + NADPH + H+ (R01775, EC 1.1.1.3). Catalysed by homoserine dehydrogenase: CO680_08335.
4) L-Homoserine <=> O-Succinyl-L-homoserine. Succinyl-CoA + L-Homoserine <=> CoA + O-Succinyl-L-homoserine (R01777, EC 2.3.1.46). Catalysed by homoserine O-succinyltransferase/O-acetyltransferase: CO680_08450.
5) O-Succinyl-L-homoserine <=> L-Cystathionine. O-Succinyl-L-homoserine + L-Cysteine <=> L-Cystathionine + Succinate (R03260, EC 2.5.1.48). Catalysed by cystathionine gamma-synthase: CO680_08330.
6) From the product of step 3: L-Homoserine <=> O-Phospho-L-homoserine. Reaction R01771. No gene is listed for this step.
7) O-Phospho-L-homoserine <=> L-Cystathionine. Reaction R13363. No gene is listed for this step.
8) L-Cystathionine <=> L-Homocysteine. L-Cystathionine + H2O <=> L-Homocysteine + Ammonia + Pyruvate (R01286, EC 4.4.1.13). Catalysed by cysteine-S-conjugate beta-lyase: CO680_07360, CO680_08325.
9) L-Homocysteine <=> L-Methionine. Reaction R00946 or R04405. No gene is listed for this step.

## Reductive pentose phosphate cycle (Calvin cycle) (module M00165, partly present)
1) CO2 + D-Ribulose 1,5-bisphosphate <=> 3-Phospho-D-glycerate. Reaction R00024. No gene is listed for this step.
2) 3-Phospho-D-glycerate <=> 3-Phospho-D-glyceroyl phosphate. Reaction R01512 (pgk), as in step 3 of module M00002.
3) 3-Phospho-D-glyceroyl phosphate <=> D-Glyceraldehyde 3-phosphate. Reaction R01061 (gap), as in step 2 of module M00002.
4) D-Glyceraldehyde 3-phosphate <=> Glycerone phosphate. Reaction R01015 (CO680_05915, CO680_07240, CO680_08505), as in step 1 of module M00002.
5) D-Glyceraldehyde 3-phosphate + Glycerone phosphate <=> D-Fructose 1,6-bisphosphate. D-Fructose 1,6-bisphosphate <=> Glycerone phosphate + D-Glyceraldehyde 3-phosphate (R01068, EC 4.1.2.13). Catalysed by fructose-bisphosphate aldolase, class II: fba (CO680_07120).
6) D-Fructose 1,6-bisphosphate <=> D-Fructose 6-phosphate. Reaction R00762. No gene is listed for this step.
7) D-Fructose 6-phosphate + D-Glyceraldehyde 3-phosphate <=> D-Erythrose 4-phosphate + D-Xylulose 5-phosphate. Reaction R01067. No gene is listed for this step.
8) D-Erythrose 4-phosphate + Glycerone phosphate <=> Sedoheptulose 1,7-bisphosphate. Sedoheptulose 1,7-bisphosphate <=> Glycerone phosphate + D-Erythrose 4-phosphate (R01829, EC 4.1.2.13). Catalysed by fructose-bisphosphate aldolase, class II: fba.
9) From the product of step 7: D-Erythrose 4-phosphate + D-Fructose 6-phosphate <=> Sedoheptulose 7-phosphate + D-Glyceraldehyde 3-phosphate. Reaction R08575. No gene is listed for this step.
10) From the product of step 8: Sedoheptulose 1,7-bisphosphate <=> Sedoheptulose 7-phosphate. Reaction R01845. No gene is listed for this step.
11) Sedoheptulose 7-phosphate + D-Glyceraldehyde 3-phosphate <=> D-Ribose 5-phosphate + D-Xylulose 5-phosphate. Reaction R01641. No gene is listed for this step.
12) D-Ribose 5-phosphate <=> D-Ribulose 5-phosphate. Reaction R01056 (CO680_00585, CO680_05270, CO680_09180), as in step 5 of module M00004.
13) From the product of step 11: D-Xylulose 5-phosphate <=> D-Ribulose 5-phosphate. Reaction R01529 (CO680_01950), as in step 4 of module M00004.
14) D-Ribulose 5-phosphate <=> D-Ribulose 1,5-bisphosphate. Reaction R01523. No gene is listed for this step.

## Shikimate pathway, phosphoenolpyruvate + erythrose-4P => chorismate (module M00022, partly present)
1) Phosphoenolpyruvate + D-Erythrose 4-phosphate <=> 2-Dehydro-3-deoxy-D-arabino-heptonate 7-phosphate. Phosphoenolpyruvate + D-Erythrose 4-phosphate + H2O <=> 2-Dehydro-3-deoxy-D-arabino-heptonate 7-phosphate + Orthophosphate (R01826, EC 2.5.1.54). Catalysed by 3-deoxy-7-phosphoheptulonate synthase: aroF (CO680_05130).
2) 2-Dehydro-3-deoxy-D-arabino-heptonate 7-phosphate <=> 3-Dehydroquinate. 2-Dehydro-3-deoxy-D-arabino-heptonate 7-phosphate <=> 3-Dehydroquinate + Orthophosphate (R03083, EC 4.2.3.4). Catalysed by 3-dehydroquinate synthase: aroB (CO680_05125).
3) 3-Dehydroquinate <=> 3-Dehydroshikimate. 3-Dehydroquinate <=> 3-Dehydroshikimate + H2O (R03084, EC 4.2.1.10). Catalysed by 3-dehydroquinate dehydratase I: aroD (CO680_05105).
4) 3-Dehydroshikimate <=> Shikimate. Reaction R02413. No gene is listed for this step.
5) Shikimate <=> Shikimate 3-phosphate. ATP + Shikimate <=> ADP + Shikimate 3-phosphate (R02412, EC 2.7.1.71). Catalysed by shikimate kinase: CO680_05110.
6) Shikimate 3-phosphate <=> 5-O-(1-Carboxyvinyl)-3-phosphoshikimate. Phosphoenolpyruvate + Shikimate 3-phosphate <=> Orthophosphate + 5-O-(1-Carboxyvinyl)-3-phosphoshikimate (R03460, EC 2.5.1.19). Catalysed by 3-phosphoshikimate 1-carboxyvinyltransferase: aroA (CO680_05115).
7) 5-O-(1-Carboxyvinyl)-3-phosphoshikimate <=> Chorismate. 5-O-(1-Carboxyvinyl)-3-phosphoshikimate <=> Chorismate + Orthophosphate (R01714, EC 4.2.3.5). Catalysed by chorismate synthase: CO680_05120.

## De novo pyrimidine biosynthesis, glutamine (+ PRPP) => UMP (module M00051, partly present)
1) L-Glutamine <=> Carbamoyl phosphate. 2 ATP + L-Glutamine + HCO3- + H2O <=> 2 ADP + Orthophosphate + L-Glutamate + Carbamoyl phosphate (R00575, EC 6.3.5.5). Catalysed by carbamoyl-phosphate synthase large subunit: CO680_00395, CO680_05355; carbamoyl-phosphate synthase small subunit: CO680_00390, CO680_05360.
2) Carbamoyl phosphate <=> N-Carbamoyl-L-aspartate. Carbamoyl phosphate + L-Aspartate <=> Orthophosphate + N-Carbamoyl-L-aspartate (R01397, EC 2.1.3.2). Catalysed by aspartate carbamoyltransferase catalytic subunit: CO680_00380.
3) N-Carbamoyl-L-aspartate <=> (S)-Dihydroorotate. (S)-Dihydroorotate + H2O <=> N-Carbamoyl-L-aspartate (R01993, EC 3.5.2.3). Catalysed by dihydroorotase: CO680_00385.
4) (S)-Dihydroorotate <=> Orotate. (S)-Dihydroorotate + NAD+ <=> Orotate + H+ + NADH (R01869, EC 1.3.1.14). Catalysed by dihydroorotate dehydrogenase (NAD+) catalytic subunit: CO680_00400.
5) Orotate + 5-Phospho-alpha-D-ribose 1-diphosphate <=> Orotidine 5'-phosphate. Orotidine 5'-phosphate + Diphosphate <=> Orotate + 5-Phospho-alpha-D-ribose 1-diphosphate (R01870, EC 2.4.2.10). Catalysed by orotate phosphoribosyltransferase: CO680_00410.
6) Orotidine 5'-phosphate <=> UMP. Orotidine 5'-phosphate <=> UMP + CO2 (R00965, EC 4.1.1.23). Catalysed by orotidine-5'-phosphate decarboxylase: CO680_00405.

## Pimeloyl-ACP biosynthesis, BioC-BioH pathway, malonyl-ACP => pimeloyl-ACP (module M00572, partly present)
1) Malonyl-[acyl-carrier protein] <=> Malonyl-[acp] methyl ester. Reaction R09543. No gene is listed for this step.
2) Malonyl-[acp] methyl ester <=> 3-Ketoglutaryl-[acp] methyl ester. Malonyl-[acp] methyl ester + Malonyl-[acyl-carrier protein] <=> 3-Ketoglutaryl-[acp] methyl ester + CO2 + Acyl-carrier protein (R10115, EC 2.3.1.179). Catalysed by 3-oxoacyl-[acyl-carrier-protein] synthase II: fabF.
3) 3-Ketoglutaryl-[acp] methyl ester <=> 3-Hydroxyglutaryl-[acp] methyl ester. 3-Ketoglutaryl-[acp] methyl ester + NADPH + H+ <=> 3-Hydroxyglutaryl-[acp] methyl ester + NADP+ (R10116, EC 1.1.1.100). Catalysed by 3-oxoacyl-[acyl-carrier protein] reductase: CO680_05305, CO680_06290.
4) 3-Hydroxyglutaryl-[acp] methyl ester <=> Enoylglutaryl-[acp] methyl ester. 3-Hydroxyglutaryl-[acp] methyl ester <=> Enoylglutaryl-[acp] methyl ester + H2O (R10117, EC 4.2.1.59). Catalysed by 3-hydroxyacyl-[acyl-carrier-protein] dehydratase: fabZ.
5) Enoylglutaryl-[acp] methyl ester <=> Glutaryl-[acp] methyl ester. Reaction R10118. No gene is listed for this step.
6) Glutaryl-[acp] methyl ester <=> 3-Ketopimeloyl-[acp] methyl ester. Glutaryl-[acp] methyl ester + Malonyl-[acyl-carrier protein] <=> 3-Ketopimeloyl-[acp] methyl ester + CO2 + Acyl-carrier protein (R10119, EC 2.3.1.179). Catalysed by 3-oxoacyl-[acyl-carrier-protein] synthase II: fabF.
7) 3-Ketopimeloyl-[acp] methyl ester <=> 3-Hydroxypimeloyl-[acp] methyl ester. 3-Ketopimeloyl-[acp] methyl ester + NADPH + H+ <=> 3-Hydroxypimeloyl-[acp] methyl ester + NADP+ (R10120, EC 1.1.1.100). Catalysed by 3-oxoacyl-[acyl-carrier protein] reductase: CO680_05305, CO680_06290.
8) 3-Hydroxypimeloyl-[acp] methyl ester <=> Enoylpimeloyl-[acp] methyl ester. 3-Hydroxypimeloyl-[acp] methyl ester <=> Enoylpimeloyl-[acp] methyl ester + H2O (R10121, EC 4.2.1.59). Catalysed by 3-hydroxyacyl-[acyl-carrier-protein] dehydratase: fabZ.
9) Enoylpimeloyl-[acp] methyl ester <=> Pimeloyl-[acyl-carrier protein] methyl ester. Reaction R10122. No gene is listed for this step.
10) Pimeloyl-[acyl-carrier protein] methyl ester <=> Pimeloyl-[acyl-carrier protein]. Reaction R09725. No gene is listed for this step.

## C5 isoprenoid biosynthesis, mevalonate pathway (module M00095, partly present)
1) Acetyl-CoA <=> Acetoacetyl-CoA. Reaction R00238. No gene is listed for this step.
2) Acetoacetyl-CoA + Acetyl-CoA <=> (S)-3-Hydroxy-3-methylglutaryl-CoA. (S)-3-Hydroxy-3-methylglutaryl-CoA + CoA <=> Acetyl-CoA + H2O + Acetoacetyl-CoA (R01978, EC 2.3.3.10). Catalysed by hydroxymethylglutaryl-CoA synthase: CO680_02470.
3) (S)-3-Hydroxy-3-methylglutaryl-CoA <=> (R)-Mevalonate. Reaction R02082. No gene is listed for this step.
4) (R)-Mevalonate <=> (R)-5-Phosphomevalonate. ATP + (R)-Mevalonate <=> ADP + (R)-5-Phosphomevalonate (R02245, EC 2.7.1.36). Catalysed by mevalonate kinase: mvk (CO680_03475).
5) (R)-5-Phosphomevalonate <=> (R)-5-Diphosphomevalonate. ATP + (R)-5-Phosphomevalonate <=> ADP + (R)-5-Diphosphomevalonate (R03245, EC 2.7.4.2). Catalysed by phosphomevalonate kinase: CO680_03465.
6) (R)-5-Diphosphomevalonate <=> Isopentenyl diphosphate. ATP + (R)-5-Diphosphomevalonate <=> ADP + Orthophosphate + Isopentenyl diphosphate + CO2 (R01121, EC 4.1.1.33). Catalysed by diphosphomevalonate decarboxylase: mvaD (CO680_03470).
7) Isopentenyl diphosphate <=> Dimethylallyl diphosphate (R01123, EC 5.3.3.2). Catalysed by isopentenyl-diphosphate Delta-isomerase: CO680_03460.

## Guanine ribonucleotide biosynthesis, IMP => GDP,GTP (module M00050, partly present)
1) IMP <=> Xanthosine 5'-phosphate. IMP + NAD+ + H2O <=> Xanthosine 5'-phosphate + NADH + H+ (R01130, EC 1.1.1.205). Catalysed by IMP dehydrogenase: CO680_06835, CO680_06840.
2) Xanthosine 5'-phosphate <=> GMP. ATP + Xanthosine 5'-phosphate + Ammonia <=> AMP + Diphosphate + GMP (R01230, EC 6.3.5.2). Catalysed by GMP synthase (glutamine-hydrolysing): CO680_08790. Alternatively: ATP + Xanthosine 5'-phosphate + L-Glutamine + H2O <=> AMP + Diphosphate + GMP + L-Glutamate (R01231, EC 6.3.5.2). Catalysed by GMP synthase (glutamine-hydrolysing): CO680_08790.
3) GMP <=> GDP. ATP + GMP <=> ADP + GDP (R00332, EC 2.7.4.8). Catalysed by guanylate kinase: CO680_01440, CO680_06720.
4) GDP <=> GTP. Reaction R00330. No gene is listed for this step.

## Deoxyribonucleotide biosynthesis, ADP/GDP/CDP/UDP => dATP/dGTP/dCTP/dUTP (module M00053, partly present)
1) ADP <=> dADP. dADP + Thioredoxin disulfide + H2O <=> Thioredoxin + ADP (R02017, EC 1.17.4.1). Catalysed by ribonucleoside-diphosphate reductase alpha chain: CO680_01665; ribonucleoside-diphosphate reductase beta chain: CO680_01670.
2) dADP <=> dATP. Reaction R01137. No gene is listed for this step.
3) New starting compound: GDP <=> dGDP. dGDP + Thioredoxin disulfide + H2O <=> GDP + Thioredoxin (R02019, EC 1.17.4.1). Catalysed by ribonucleoside-diphosphate reductase alpha chain: CO680_01665; ribonucleoside-diphosphate reductase beta chain: CO680_01670.
4) dGDP <=> dGTP. Reaction R01857. No gene is listed for this step.
5) New starting compound: CDP <=> dCDP. dCDP + Thioredoxin disulfide + H2O <=> Thioredoxin + CDP (R02024, EC 1.17.4.1). Catalysed by ribonucleoside-diphosphate reductase alpha chain: CO680_01665; ribonucleoside-diphosphate reductase beta chain: CO680_01670.
6) dCDP <=> dCTP. Reaction R02326. No gene is listed for this step.
7) New starting compound: UDP <=> dUDP. dUDP + Thioredoxin disulfide + H2O <=> Thioredoxin + UDP (R02018, EC 1.17.4.1). Catalysed by ribonucleoside-diphosphate reductase alpha chain: CO680_01665; ribonucleoside-diphosphate reductase beta chain: CO680_01670.
8) dUDP <=> dUTP. Reaction R02331. No gene is listed for this step.

## Pyrimidine deoxyribonucleotide biosynthesis, UDP => dTTP (module M00938, partly present)
1) UDP <=> dUDP. Reaction R02018 (CO680_01665, CO680_01670), as in step 7 of module M00053.
2) dUDP <=> dUTP. Reaction R02331. No gene is listed for this step.
3) dUTP <=> dUMP. dUTP + H2O <=> dUMP + Diphosphate (R02100, EC 3.6.1.23). Catalysed by dUTP diphosphatase: CO680_00860.
4) dUMP <=> dTMP. dUMP + 5,10-Methylenetetrahydrofolate <=> Dihydrofolate + dTMP (R02101, EC 2.1.1.45). Catalysed by thymidylate synthase: CO680_07970.
5) dTMP <=> dTDP. ATP + dTMP <=> ADP + dTDP (R02094, EC 2.7.4.9). Catalysed by dTMP kinase: CO680_00105.
6) dTDP <=> dTTP. Reaction R02093. No gene is listed for this step.

## Ornithine-ammonia cycle (module M00978, partly present)
1) Ammonia <=> L-Glutamine. ATP + L-Glutamate + Ammonia <=> ADP + Orthophosphate + L-Glutamine (R00253, EC 6.3.1.2). Catalysed by glutamine synthetase: glnA (CO680_01000).
2) L-Glutamine <=> Carbamoyl phosphate. Reaction R00575 (CO680_00395, CO680_05355, CO680_00390, CO680_05360), as in step 1 of module M00051.
3) Carbamoyl phosphate <=> L-Citrulline. Reaction R01398. No gene is listed for this step.
4) L-Citrulline <=> N-(L-Arginino)succinate. ATP + L-Citrulline + L-Aspartate <=> AMP + Diphosphate + N-(L-Arginino)succinate (R01954, EC 6.3.4.5). Catalysed by argininosuccinate synthase: CO680_06575.
5) N-(L-Arginino)succinate <=> L-Arginine. N-(L-Arginino)succinate <=> Fumarate + L-Arginine (R01086, EC 4.3.2.1). Catalysed by argininosuccinate lyase: argH (CO680_06570).
6) L-Arginine <=> CO2 + Ammonia. Reaction R13308. No gene is listed for this step.

## Adenine ribonucleotide biosynthesis, IMP => ADP,ATP (module M00049, partly present)
1) IMP <=> N6-(1,2-Dicarboxyethyl)-AMP. GTP + IMP + L-Aspartate <=> GDP + Orthophosphate + N6-(1,2-Dicarboxyethyl)-AMP (R01135, EC 6.3.4.4). Catalysed by adenylosuccinate synthase: CO680_06365.
2) N6-(1,2-Dicarboxyethyl)-AMP <=> AMP. N6-(1,2-Dicarboxyethyl)-AMP <=> Fumarate + AMP (R01083, EC 4.3.2.2). Catalysed by adenylosuccinate lyase: CO680_05345.
3) AMP <=> ADP. ATP + AMP <=> 2 ADP (R00127, EC 2.7.4.3). Catalysed by adenylate kinase: CO680_00265.
4) ADP <=> ATP. Reaction R00331. No gene is listed for this step.

## Pyrimidine ribonucleotide biosynthesis, UMP => UDP/UTP,CDP/CTP (module M00052, partly present)
1) UMP <=> UDP. ATP + UMP <=> ADP + UDP (R00158, EC 2.7.4.22). Catalysed by uridylate kinase: CO680_04455.
2) UDP <=> UTP. Reaction R00156. No gene is listed for this step.
3) UTP <=> CTP. ATP + UTP + Ammonia <=> ADP + Orthophosphate + CTP (R00571, EC 6.3.4.2). Catalysed by CTP synthase: CO680_06775. Alternatively: ATP + UTP + L-Glutamine + H2O <=> ADP + Orthophosphate + CTP + L-Glutamate (R00573, EC 6.3.4.2). Catalysed by CTP synthase: CO680_06775.
4) CTP <=> CDP. Reaction R00570. No gene is listed for this step.

## Cysteine biosynthesis, methionine => cysteine (module M00609, partly present)
1) L-Methionine <=> S-Adenosyl-L-methionine. Orthophosphate + Diphosphate + S-Adenosyl-L-methionine <=> ATP + L-Methionine + H2O (R00177, EC 2.5.1.6). Catalysed by S-adenosylmethionine synthetase: CO680_07160.
2) S-Adenosyl-L-methionine <=> S-Adenosyl-L-homocysteine. Reaction R10404. No gene is listed for this step.
3) S-Adenosyl-L-homocysteine <=> S-Ribosyl-L-homocysteine. S-Adenosyl-L-homocysteine + H2O <=> S-Ribosyl-L-homocysteine + Adenine (R00194, EC 3.2.2.9). Catalysed by adenosylhomocysteine nucleosidase: CO680_01630.
4) S-Ribosyl-L-homocysteine <=> L-Homocysteine. S-Ribosyl-L-homocysteine <=> (S)-4,5-Dihydroxypentane-2,3-dione + L-Homocysteine (R01291, EC 4.4.1.21). Catalysed by S-ribosylhomocysteine lyase: CO680_00365.
5) L-Homocysteine <=> L-Cystathionine. Reaction R10305. No gene is listed for this step.
6) L-Cystathionine <=> L-Cysteine. Reaction R01001. No gene is listed for this step.

## CMP-KDO biosynthesis, ribulose-5P => CMP-KDO (module M00063, partly present)
1) D-Ribulose 5-phosphate <=> D-Arabinose 5-phosphate. D-Arabinose 5-phosphate <=> D-Ribulose 5-phosphate (R01530, EC 5.3.1.13). Catalysed by arabinose-5-phosphate isomerase: CO680_00375.
2) D-Arabinose 5-phosphate <=> 3-Deoxy-D-manno-octulosonate 8-phosphate. 3-Deoxy-D-manno-octulosonate 8-phosphate + Orthophosphate <=> Phosphoenolpyruvate + D-Arabinose 5-phosphate + H2O (R03254, EC 2.5.1.55). Catalysed by 2-dehydro-3-deoxyphosphooctonate aldolase (KDO 8-P synthase): CO680_00370.
3) 3-Deoxy-D-manno-octulosonate 8-phosphate <=> 3-Deoxy-D-manno-octulosonate. Reaction R03350. No gene is listed for this step.
4) 3-Deoxy-D-manno-octulosonate <=> CMP-3-deoxy-D-manno-octulosonate. Reaction R03351. No gene is listed for this step.

## Guanine ribonucleotide degradation, GMP => Urate (module M00959, partly present)
1) GMP <=> Guanosine. GMP + H2O <=> Guanosine + Orthophosphate (R01227, EC 3.1.3.5). Catalysed by 5'-nucleotidase: CO680_07115.
2) Guanosine <=> Guanine. Reaction R02147. No gene is listed for this step.
3) Guanine <=> Xanthine. Guanine + H2O <=> Xanthine + Ammonia (R01676, EC 3.5.4.3). Catalysed by guanine deaminase: guaD (CO680_08640).
4) Xanthine <=> Urate. Reaction R02103 or R02107. No gene is listed for this step.

## Further reactions
(S)-3-Hydroxyhexadecanoyl-CoA <=> 3-Oxopalmitoyl-CoA. (S)-3-Hydroxyhexadecanoyl-CoA + NAD+ <=> 3-Oxopalmitoyl-CoA + NADH + H+ (R04737, EC 1.1.1.35). Catalysed by 3-hydroxyacyl-CoA dehydrogenase: CO680_05650, CO680_07355.
(S)-3-Hydroxytetradecanoyl-CoA <=> 3-Oxotetradecanoyl-CoA. (S)-3-Hydroxytetradecanoyl-CoA + NAD+ <=> 3-Oxotetradecanoyl-CoA + NADH (R04739, EC 1.1.1.35). Catalysed by 3-hydroxyacyl-CoA dehydrogenase: CO680_05650, CO680_07355.
(S)-3-Hydroxydodecanoyl-CoA <=> 3-Oxododecanoyl-CoA. (S)-3-Hydroxydodecanoyl-CoA + NAD+ <=> 3-Oxododecanoyl-CoA + NADH + H+ (R04741, EC 1.1.1.35). Catalysed by 3-hydroxyacyl-CoA dehydrogenase: CO680_05650, CO680_07355.
(S)-Hydroxydecanoyl-CoA <=> 3-Oxodecanoyl-CoA. (S)-Hydroxydecanoyl-CoA + NAD+ <=> 3-Oxodecanoyl-CoA + NADH + H+ (R04743, EC 1.1.1.35). Catalysed by 3-hydroxyacyl-CoA dehydrogenase: CO680_05650, CO680_07355.
(S)-3-Hydroxyoctanoyl-CoA <=> 3-Oxooctanoyl-CoA. (S)-3-Hydroxyoctanoyl-CoA + NAD+ <=> 3-Oxooctanoyl-CoA + NADH + H+ (R04745, EC 1.1.1.35). Catalysed by 3-hydroxyacyl-CoA dehydrogenase: CO680_05650, CO680_07355.
(S)-Hydroxyhexanoyl-CoA <=> 3-Oxohexanoyl-CoA. (S)-Hydroxyhexanoyl-CoA + NAD+ <=> 3-Oxohexanoyl-CoA + NADH + H+ (R04748, EC 1.1.1.35). Catalysed by 3-hydroxyacyl-CoA dehydrogenase: CO680_05650, CO680_07355.
(S)-3-Hydroxybutanoyl-CoA <=> Acetoacetyl-CoA. (S)-3-Hydroxybutanoyl-CoA + NAD+ <=> Acetoacetyl-CoA + NADH + H+ (R01975, EC 1.1.1.35). Catalysed by 3-hydroxyacyl-CoA dehydrogenase: CO680_05650, CO680_07355.
Propenoyl-CoA <=> Propanoyl-CoA. Propanoyl-CoA + NADP+ <=> Propenoyl-CoA + NADPH + H+ (R00919, EC 1.3.1.-). Catalysed by acrylyl-CoA reductase (NADPH): CO680_05525.
Catechol <=> 2-Hydroxymuconate semialdehyde. Catechol + Oxygen <=> 2-Hydroxymuconate semialdehyde (R00816, EC 1.13.11.2). Catalysed by catechol 2,3-dioxygenase: CO680_07105.
2-Hydroxymuconate <=> gamma-Oxalocrotonate (R03966, EC 5.3.2.6). Catalysed by 4-oxalocrotonate tautomerase: CO680_02050.
Acetaldehyde <=> Acetyl-CoA. Acetaldehyde + CoA + NAD+ <=> Acetyl-CoA + NADH + H+ (R00228, EC 1.2.1.10). Catalysed by acetaldehyde dehydrogenase / alcohol dehydrogenase: CO680_09440.
4-Methylcatechol <=> 2-Hydroxy-5-methyl-cis,cis-muconic semialdehyde. 4-Methylcatechol + Oxygen <=> 2-Hydroxy-5-methyl-cis,cis-muconic semialdehyde (R05295, EC 1.13.11.2). Catalysed by catechol 2,3-dioxygenase: CO680_07105.
2-Hydroxy-5-methyl-cis,cis-muconate <=> 2-Oxo-5-methyl-cis-muconate (R05389, EC 5.3.2.6). Catalysed by 4-oxalocrotonate tautomerase: CO680_02050.
Pyruvate <=> Phosphoenolpyruvate. ATP + Pyruvate + H2O <=> AMP + Phosphoenolpyruvate + Orthophosphate (R00199, EC 2.7.9.2). Catalysed by pyruvate, water dikinase: CO680_00615.
Pyruvate <=> Oxaloacetate. ATP + Pyruvate + HCO3- <=> ADP + Orthophosphate + Oxaloacetate (R00344, EC 6.4.1.1). Catalysed by pyruvate carboxylase: CO680_04240.
2-Oxoglutarate <=> L-Glutamate. L-Glutamate + NADP+ + H2O <=> 2-Oxoglutarate + Ammonia + NADPH + H+ (R00248, EC 1.4.1.4). Catalysed by glutamate dehydrogenase (NADP+): CO680_07465.
Dihydropteroate <=> Dihydrofolate. ATP + Dihydropteroate + L-Glutamate <=> ADP + Orthophosphate + Dihydrofolate (R02237, EC 6.3.2.12, 6.3.2.17). Catalysed by dihydrofolate synthase / folylpolyglutamate synthase: CO680_01290, CO680_04995.
Dihydrofolate <=> Tetrahydrofolate. Tetrahydrofolate + NAD+ <=> Dihydrofolate + NADH + H+ (R00936, EC 1.5.1.3). Catalysed by dihydrofolate reductase: CO680_04415.
Dihydrofolate <=> Tetrahydrofolate. Tetrahydrofolate + NADP+ <=> Dihydrofolate + NADPH + H+ (R00939, EC 1.5.1.3). Catalysed by dihydrofolate reductase: CO680_04415.
5'-Methylthioadenosine <=> 5-Methylthio-D-ribose. 5'-Methylthioadenosine + H2O <=> Adenine + 5-Methylthio-D-ribose (R01401, EC 3.2.2.9). Catalysed by adenosylhomocysteine nucleosidase: CO680_01630.
Pyruvate <=> (S)-2-Acetolactate. (S)-2-Acetolactate + CO2 <=> 2 Pyruvate (R00226, EC 2.2.1.6). Catalysed by acetolactate synthase I/II/III large subunit: alsS (CO680_00825).
3-Methyl-2-oxobutanoic acid <=> L-Valine. L-Valine + 2-Oxoglutarate <=> 3-Methyl-2-oxobutanoic acid + L-Glutamate (R01214, EC 2.6.1.42). Catalysed by branched-chain amino acid aminotransferase: CO680_07780.
2-Oxobutanoate <=> (S)-2-Aceto-2-hydroxybutanoate. Pyruvate + 2-Oxobutanoate <=> (S)-2-Aceto-2-hydroxybutanoate + CO2 (R08648, EC 2.2.1.6). Catalysed by acetolactate synthase I/II/III large subunit: alsS.
(S)-3-Methyl-2-oxopentanoic acid <=> L-Isoleucine. L-Isoleucine + 2-Oxoglutarate <=> (S)-3-Methyl-2-oxopentanoic acid + L-Glutamate (R02199, EC 2.6.1.42). Catalysed by branched-chain amino acid aminotransferase: CO680_07780.
5-Oxopentanoate <=> Glutarate. 5-Oxopentanoate + NAD+ + H2O <=> Glutarate + NADH + H+ (R02401, EC 1.2.1.20). Catalysed by succinate-semialdehyde dehydrogenase / glutarate-semialdehyde dehydrogenase: CO680_04005, CO680_08945.
Hydroxypyruvate <=> D-Glycerate. D-Glycerate + NAD+ <=> Hydroxypyruvate + NADH + H+ (R01388, EC 1.1.1.29). Catalysed by glycerate dehydrogenase: CO680_04120, CO680_08560.
L-Glutamate <=> L-Glutamyl-tRNA(Glu). tRNA(Glu) + L-Glutamate + ATP <=> L-Glutamyl-tRNA(Glu) + Diphosphate + AMP (R05578, EC 6.1.1.24). Catalysed by nondiscriminating glutamyl-tRNA synthetase: CO680_00875.
Glycolate + Oxygen <=> Glyoxylate + Hydrogen peroxide (R00475, EC 1.1.3.15). Catalysed by glycolate dehydrogenase FAD-linked subunit: CO680_08825.
Glycine <=> Ammonia. Glycine + Tetrahydrofolate + NAD+ <=> 5,10-Methylenetetrahydrofolate + Ammonia + CO2 + NADH + H+ (R01221, EC 1.4.1.27). Catalysed by dihydrolipoyl dehydrogenase: lpdA (CO680_03120).
5-Amino-6-(5'-phospho-D-ribitylamino)uracil <=> 5-Amino-6-(1-D-ribitylamino)uracil. 5-Amino-6-(5'-phospho-D-ribitylamino)uracil + H2O <=> 5-Amino-6-(1-D-ribitylamino)uracil + Orthophosphate (R07280, EC 3.1.3.104). Catalysed by 5-amino-6-(5-phospho-D-ribitylamino)uracil phosphatase: CO680_05025.
Riboflavin <=> FMN. ATP + Riboflavin <=> ADP + FMN (R00549, EC 2.7.1.26). Catalysed by riboflavin kinase / FMN adenylyltransferase: ribF (CO680_02905).
FMN <=> FAD. ATP + FMN <=> Diphosphate + FAD (R00161, EC 2.7.7.2). Catalysed by riboflavin kinase / FMN adenylyltransferase: ribF.
Sulfur-carrier protein <=> Adenylyl-[sulfur-carrier protein]. Sulfur-carrier protein + ATP <=> Adenylyl-[sulfur-carrier protein] + Diphosphate (R07459, EC 2.7.7.73). Catalysed by sulfur carrier protein ThiS adenylyltransferase: thiF (CO680_08290).
1-Deoxy-D-xylulose 5-phosphate + Iminoglycine + Thiocarboxy-[sulfur-carrier protein] <=> 2-[(2R,5Z)-2-Carboxy-4-methylthiazol-5(2H)-ylidene]ethyl phosphate. 1-Deoxy-D-xylulose 5-phosphate + Iminoglycine + Thiocarboxy-[sulfur-carrier protein] <=> 2-[(2R,5Z)-2-Carboxy-4-methylthiazol-5(2H)-ylidene]ethyl phosphate + Sulfur-carrier protein + 2 H2O (R10247, EC 2.8.1.10). Catalysed by thiazole synthase: CO680_08295.
4-Amino-5-hydroxymethyl-2-methylpyrimidine diphosphate + 2-(2-Carboxy-4-methylthiazol-5-yl)ethyl phosphate <=> Thiamin monophosphate. 4-Amino-5-hydroxymethyl-2-methylpyrimidine diphosphate + 2-(2-Carboxy-4-methylthiazol-5-yl)ethyl phosphate <=> Thiamin monophosphate + Diphosphate + CO2 (R10712, EC 2.5.1.3). Catalysed by thiamine-phosphate pyrophosphorylase: CO680_05420.
D-Xylulose <=> D-Xylulose 5-phosphate. ATP + D-Xylulose <=> ADP + D-Xylulose 5-phosphate (R01639, EC 2.7.1.17). Catalysed by xylulokinase: xylB (CO680_00705).
(3S)-3-Hydroxyadipyl-CoA <=> 3-Oxoadipyl-CoA. (3S)-3-Hydroxyadipyl-CoA + NAD+ <=> 3-Oxoadipyl-CoA + NADH + H+ (R06941, EC 1.1.1.35). Catalysed by 3-hydroxyacyl-CoA dehydrogenase: CO680_05650, CO680_07355.
Nicotinate D-ribonucleotide <=> Deamino-NAD+. ATP + Nicotinate D-ribonucleotide <=> Diphosphate + Deamino-NAD+ (R03005, EC 2.7.7.18). Catalysed by nicotinate-nucleotide adenylyltransferase: nadD (CO680_01340).
Deamino-NAD+ <=> NAD+. ATP + Deamino-NAD+ + Ammonia <=> AMP + Diphosphate + NAD+ (R00189, EC 6.3.1.5). Catalysed by NAD+ synthase: CO680_00340.
